Model Exported from COBRA Toolbox (emilpaulitz/PCM): sulfur assimilation
Organism: an organism or community that the file does not name
3 reactions and 7 genes.

- 2 Glutathione + Adenosine 5-phosphosulfate → Adenosine 5-monophosphate + 2 H+, proton + Sulfite + Glutathione disulfide in the chloroplast. APS reductase (EC 1.8.4.9), encoded by ATJea_1G55070 or ATJea_4G14660 or ATJea_4G28850.
- Adenosine 5-triphosphate + Sulfate + H+, proton → Diphosphate, Pyrophosphate + Adenosine 5-phosphosulfate in the chloroplast. ATP sulfurylase (EC 2.7.7.4), encoded by ATJea_3G32070 or ATJea_4G21580 or ATJea_5G43120.
- 7 H+, proton + Sulfite + 6 Reduced ferredoxin → 3 H2O, water + 6 Oxidized ferredoxin + Hydrosulfide in the chloroplast. SO3 reductase (EC 1.8.7.1), encoded by ATJea_5G13480.